Lysine degradation in an organism or community that the file does not name
Subsystem of allOutput (diCenzo-GC/S_meliloti_pSymA_swapping), a genome-scale metabolic model of an organism or community that the file does not name. It holds 6 reactions and 8 genes.
The model file names no subsystems; reactions are grouped by the subsystem or pathway that their identifiers have in BiGG, VMH, KEGG or MetaCyc, so a group may be only a fragment of its pathway.

- H+ + Crotonyl-CoA + NADH -> NAD + Butyryl-CoA in the cytosol. Butanoyl-CoA:(acceptor) 2,3-oxidoreductase (EC 1.3.1.44, 1.3.8.1), encoded by sma1400 or smc01639 or sma2091.
- L-Lysine <-> L-beta-Lysine in the cytosol. L-Lysine 2,3-aminomutase (EC 5.4.3.2), encoded by smc00355.
- H+ + L-Lysine -> CO2 + Cadaverine in the cytosol. L-Lysine carboxy-lyase (EC 4.1.1.18), encoded by sma0682 or smc02983.
- H2O + 5-Aminopentanamide -> NH3 + 5-Aminopentanoate in the cytosol. 5-Aminopentanamide amidohydrolase (EC 3.5.1.30), encoded by smc01962.
- O2 + L-Pipecolate -> H2O2 + delta1-Piperideine-6-L-carboxylate in the cytosol. L-Pipecolate:oxygen 1,6-oxidoreductase (EC 1.5.3.7), encoded by smc01576.
- 2-Oxo-6-aminocaproate -> H+ + H2O + delta1-Piperideine-2-carboxylate in the cytosol. 6-Amino-2-oxohexanoate cyclation, spontaneous (no gene).